# Cardiolipin Biosynthesis CL(14:0/22:5(4Z,7Z,10Z,13Z,16Z)/16:0/14:0) (SMP0661580)

Organism: Rattus norvegicus
Category: Metabolite Pathway / Metabolic
Propagated by homology from SMP0221062

## Summary
Cardiolipin (CL) is an important component of the inner mitochondrial membrane where it constitutes about 20% of the total lipid composition. It is essential for the optimal function of numerous enzymes that are involved in mitochondrial energy metabolism (Wikipedia). Cardiolipin biosynthesis occurs mainly in the mitochondria, but there also exists an alternative synthesis route for CDP-diacylglycerol that takes place in the endoplasmic reticulum. This second route may supplement this pathway. All membrane-localized enzymes are coloured dark green in the image. First, dihydroxyacetone phosphate (or glycerone phosphate) from glycolysis is used by the cytosolic enzyme glycerol-3-phosphate dehydrogenase [NAD(+)] to synthesize sn-glycerol 3-phosphate. Second, the mitochondrial outer membrane enzyme glycerol-3-phosphate acyltransferase esterifies an acyl-group to the sn-1 position of sn-glycerol 3-phosphate to form 1-acyl-sn-glycerol 3-phosphate (lysophosphatidic acid or LPA). Third, the enzyme 1-acyl-sn-glycerol-3-phosphate acyltransferase converts LPA into phosphatidic acid (PA or 1,2-diacyl-sn-glycerol 3-phosphate) by esterifying an acyl-group to the sn-2 position of the glycerol backbone. PA is then transferred to the inner mitochondrial membrane to continue cardiolipin synthesis. Fourth, magnesium-dependent phosphatidate cytidylyltransferase catalyzes the conversion of PA into CDP-diacylglycerol. Fifth, CDP-diacylglycerol--glycerol-3-phosphate 3-phosphatidyltransferase synthesizes phosphatidylglycerophosphate (PGP). Sixth, phosphatidylglycerophosphatase and protein-tyrosine phosphatase dephosphorylates PGP to form phosphatidylglycerol (PG). Last, cardiolipin synthase catalyzes the synthesis of cardiolipin by transferring a phosphatidyl group from a second CDP-diacylglycerol to PG. It requires a divalent metal cation cofactor.

## References
PMID 15057822, PMID 22673903, PMID 15489334, PMID 15632090